One subsystem of SRR9220541.asm1 (Gibbons-Lab/2021_microbiome_course_data), a genome-scale metabolic model of an organism or community that the file does not name: 14 reactions and 20 genes.
The model file names no subsystems; reactions are grouped by the subsystem or pathway that their identifiers have in BiGG, VMH, KEGG or MetaCyc, so a group may be only a fragment of its pathway.

- Butanol + NADP+ => Butanal + H+ + NADPH in the cytosol. Alcohol dehydrogenase (butanol) NADP depnedent (EC 1.1.1.-, 1.1.1.1, 1.1.1.188, 1.1.1.2, 1.1.1.21), encoded by k141_67_2.
- Butanal + H+ + NADH <=> 1-Butanol + NAD+ in the cytosol. Butanol synthase (EC 1.1.1.-), encoded by k141_141_3 or k141_279_78 or k141_280_39 or k141_45_1 or k141_67_2 or k141_94_5.
- Butanal + H+ + NADPH => 1-Butanol + NADP+ in the cytosol. Butanol synthase (NADPH) (EC 1.1.1.-, 1.1.1.1, 1.1.1.188, 1.1.1.2, 1.1.1.21), encoded by k141_255_11 or k141_67_2.
- (R)-3-Hydroxybutanoate + NAD+ <=> Acetoacetate + H+ + NADH in the cytosol. 3-HYDROXYBUTYRATE-DEHYDROGENASE-RXN (EC 1.1.1.30), encoded by k141_318_23.
- Butanoyl-CoA + H+ + NADPH => Butanal + CoA + NADP+ in the cytosol. BNOCA, encoded by k141_67_2.
- Butanoyl-CoA + H+ + NADH => Butanal + CoA + NAD+ in the cytosol. Butyryl-coA reductase (NADH) (EC 1.2.1.10, 1.2.1.57, 1.2.1.87), encoded by k141_67_2.
- R R 2 3 Butanediol + NAD+ <=> R Acetoin + H+ + NADH in the cytosol. R R  butanediol dehydrogenase (EC 1.1.1.4), encoded by k141_176_82 or k141_178_32 or k141_214_54 or k141_325_47.
- R Acetoin + NAD+ => Diacetyl + H+ + NADH in the cytosol. Acetoin dehydrogenase (EC 1.1.1.303), encoded by k141_279_78 or k141_318_23.
- Diacetyl + NADH + H+ => R Acetoin + NAD+ in the cytosol. ACTD_1, encoded by k141_266_52.
- R Acetoin + NADP+ => Diacetyl + H+ + NADPH in the cytosol. Acetoin dehydrogenase, encoded by k141_279_78 or k141_318_23.
- Diacetyl + NADH + H+ => S-acetoin + NAD+ in the cytosol. SAOR, encoded by k141_266_52.
- Acetaldehyde + Acetyl-CoA + H+ + NADH <=> S-acetoin + CoA + NAD+ in the cytosol. AAAN, encoded by k141_23_69.
- CO2 + H2O <=> H+ + Bicarbonate in the cytosol. HCO3 equilibration reaction (EC 4.2.1.1), encoded by k141_114_11 or k141_265_11 (can also be spontaneous).
- Hydroxymethylglutaryl CoA => Acetoacetate + Acetyl-CoA in the cytosol. HMGL_2, encoded by k141_138_78 or k141_184_5 or k141_327_75 or k141_63_91.

Genes: k141_23_69, k141_279_78, k141_318_23, k141_266_52, k141_67_2, k141_176_82, k141_178_32, k141_214_54, k141_325_47, k141_141_3, k141_280_39, k141_45_1, k141_94_5, k141_255_11, k141_114_11, k141_265_11, k141_138_78, k141_184_5, k141_327_75, k141_63_91

Subsystem: Butanoate metabolism